# Nitrogen cycle - Halomonas huangheensis
KEGG pathway hhu01310
Organism: Halomonas huangheensis (Prokaryotes > Bacteria > other Gammaproteobacteria > Halomonas)
Genes are placed on KEGG's reference pathway by orthology. The organism may not use every step.
Class: Pathway map

## Dissimilatory nitrate reduction, nitrate => ammonia (module M00530, complete in this genome)
1) Nitrate => Nitrite. Nitrite + Acceptor + H2O <=> Nitrate + Reduced acceptor (R00798, EC 1.7.99.-). Catalysed by nitrate reductase / nitrite oxidoreductase, alpha subunit: narZ (AR456_08330), narZ (AR456_18245); nitrate reductase / nitrite oxidoreductase, beta subunit: narH (AR456_08325), narH (AR456_18250); assimilatory nitrate reductase catalytic subunit: AR456_14035; nitrate reductase gamma subunit: AR456_08315, AR456_18260. Alternatively: Nitrate + Hydroquinone <=> Nitrite + Quinone + H2O (R09497, EC 1.7.5.1). Catalysed by nitrate reductase / nitrite oxidoreductase, alpha subunit: narZ; nitrate reductase / nitrite oxidoreductase, beta subunit: narH; nitrate reductase gamma subunit: AR456_08315, AR456_18260.
2) Nitrite => Ammonia. Ammonia + 3 NAD+ + 2 H2O <=> Nitrite + 3 NADH + 3 H+ (R00787, EC 1.7.1.15). Catalysed by nitrite reductase (NADH) large subunit: AR456_14055; nitrite reductase (NADH) small subunit: AR456_14060.

## Modules complete in this genome
  Dissimilatory nitrate reduction, nitrate => ammonia (M00530)
